Other glycan degradation - Burkholderia mallei 2000031063
KEGG pathway bmai00511
Organism: Burkholderia mallei 2000031063 (Prokaryotes > Bacteria > Betaproteobacteria > Burkholderia)
Genes are placed on KEGG's reference pathway by orthology. The organism may not use every step.
Class: Metabolism > Glycan biosynthesis and metabolism

Genes
- DM57_1832: beta-N-acetylhexosaminidase [K12373; EC 3.2.1.52]
- DM57_2194: beta-mannosidase [K01192; EC 3.2.1.25]
